Chloroalkane and chloroalkene degradation in Clostridium butyricum
Subsystem of Clostridium_butyricum_E4_str__BoNT_E_BL5262_SEED_model (marcelo-nd/bacarena_DF), a genome-scale metabolic model of Clostridium butyricum. It holds 3 reactions and 4 genes.
The model file names no subsystems; reactions are grouped by the subsystem or pathway that their identifiers have in BiGG, VMH, KEGG or MetaCyc, so a group may be only a fragment of its pathway.

1. trans-3-Chloro-2-propene-1-ol:NAD+ oxidoreductase, EC 1.1.1.1
   NAD + trans-3-Chloro-2-propene-1-ol ⇌ NADH + H+ + 3-Chloroallyl aldehyde  (cytosol_0)
   Genes: fig|632245.3.peg.255 or fig|632245.3.peg.4204 or fig|632245.3.peg.4186

2. cis-3-Chloro-2-propene-1-ol:NAD+ oxidoreductase, EC 1.1.1.1
   NAD + cis-3-Chloro-2-propene-1-ol ⇌ NADH + H+ + cis-3-Chloroallyl aldehyde  (cytosol_0)
   Genes: fig|632245.3.peg.255 or fig|632245.3.peg.4186 or fig|632245.3.peg.4204

3. dichloromethane chloride lyase adding H2O chloride hydrolysing formaldehyde forming, EC 4.5.1.3
   H2O + Dichloromethane ⇌ Formaldehyde + 2 H+ + 2 Cl-  (cytosol_0)
   Genes: fig|632245.3.peg.3895